Cholesterol metabolism in Rhodococcus rhodochrous ATCC 17895
Subsystem of AGORA2 Rhodococcus rhodochrous ATCC 17895, a genome-scale metabolic model of Rhodococcus rhodochrous ATCC 17895, version 2.01. It holds 3 reactions and 2 genes.

reaction | equation | compartment | EC | gene rule | PMID
DMATT: Dimethylallyltranstransferase | Dimethylallyl diphosphate + Isopentenyl diphosphate → Geranyl diphosphate + Diphosphate | cytosol | 2.5.1.1 | L299_RS0105455 and unknown gene and L299_RS0125850 and unknown gene | -
GRTT: Geranyltranstransferase | Geranyl diphosphate + Isopentenyl diphosphate → Farnesyl diphosphate + Diphosphate | cytosol | 2.5.1.10 | unknown gene and L299_RS0105455 and L299_RS0125850 and unknown gene | -
FRTT: Farnesyltranstransferase | Farnesyl diphosphate + Isopentenyl diphosphate → 2-trans,6-trans,10-trans-geranylgeranyl diphosphate(3-) + Diphosphate | cytosol | 2.5.1.29 | L299_RS0105455 or L299_RS0125850 | -

Genes: L299_RS0105455, L299_RS0125850